guanine and guanosine salvage in an organism or community that the file does not name
Subsystem of gapseq_com (YunliEricHsieh/IMIC), a genome-scale metabolic model of an organism or community that the file does not name. It holds 28 reactions and 42 genes.
The model file names no subsystems; reactions are grouped by the subsystem or pathway that their identifiers have in BiGG, VMH, KEGG or MetaCyc, so a group may be only a fragment of its pathway.

- PRPP-c0 + Adenine-c0 -> H+-c0 + PPi-c0 + AMP-c0 in the c 8. AMP:diphosphate phospho-D-ribosyltransferase, encoded by HLX50_16785.
- PPi-c0 + 6-Thioinosine 5'-monophosphate-c0 -> PRPP-c0 + Mercaptopurine-c0 in the c 8. 6-thioinosine 5'-monophosphate:diphosphate phospho-D-ribosyltransferase, encoded by HLX50_06800 and (HLX50_20980 or HLX50_20985).
- PRPP-c0 + HYXN-c0 -> H+-c0 + PPi-c0 + IMP-c0 in the c 8. IMP:diphosphate phospho-D-ribosyltransferase, encoded by HLX50_10805.
- PPi-c0 + 6-Thioguanosine monophosphate-c0 -> PRPP-c0 + Thioguanine-c0 in the c 8. 6-thioguanosine monophosphate:diphosphate phospho-D-ribosyltransferase, encoded by HLX50_09400.
- PRPP-c0 + Guanine-c0 -> H+-c0 + PPi-c0 + GMP-c0 in the c 8. GMP:diphosphate 5-phospho-alpha-D-ribosyltransferase, no gene assigned.
- PRPP-c0 + XAN-c0 -> H+-c0 + PPi-c0 + XMP-c0 in the c 8. XMP:pyrophosphate phosphoribosyltransferase, encoded by HLX50_21900.
- PRPP-c0 + Mercaptopurine-c0 -> PPi-c0 + 6-Thioinosine 5'-monophosphate-c0 in the c 8. 6-thioinosine 5'-monophosphate:diphosphate phospho-D-ribosyltransferase, encoded by HLX50_04975 or HLX50_07335 or HLX50_16180.
- PRPP-c0 + 6-Methylmercaptopurine-c0 -> PPi-c0 + 6-Methylthioinosine-5'-monophosphate-c0 in the c 8. 6-methylthiopurine 5'-monophosphate ribonucleotide:diphosphate phospho-D-ribosyltransferase, encoded by HLX50_03515.
- PRPP-c0 + Thioguanine-c0 -> PPi-c0 + 6-Thioguanosine monophosphate-c0 in the c 8. 6-thioguanosine monophosphate:diphosphate phospho-D-ribosyltransferase, encoded by HLX50_02675.
- Adenosine-c0 + Phosphate-c0 -> Ribose 1-phosphate-c0 + Adenine-c0 in the c 8. Adenosine:phosphate alpha-D-ribosyltransferase, encoded by HLX50_06855.
- Ribose 1-phosphate-c0 + Adenine-c0 -> Adenosine-c0 + Phosphate-c0 in the c 8. Adenosine:phosphate alpha-D-ribosyltransferase, no gene assigned.
- Inosine-c0 + Phosphate-c0 -> Ribose 1-phosphate-c0 + HYXN-c0 in the c 8. inosine:phosphate alpha-D-ribosyltransferase, encoded by HLX50_10080 or HLX50_22065.
- Ribose 1-phosphate-c0 + HYXN-c0 -> Inosine-c0 + Phosphate-c0 in the c 8. inosine:phosphate alpha-D-ribosyltransferase, encoded by HLX50_07895 or HLX50_21180.
- Deoxyguanosine-c0 + Phosphate-c0 -> deoxyribose-1-phosphate-c0 + Guanine-c0 in the c 8. Deoxyguanosine:orthophosphate ribosyltransferase, encoded by HLX50_05330 or HLX50_21410.
- deoxyribose-1-phosphate-c0 + Guanine-c0 -> Deoxyguanosine-c0 + Phosphate-c0 in the c 8. Deoxyguanosine:orthophosphate ribosyltransferase, encoded by HLX50_04210 and HLX50_04215.
- Guanosine-c0 + Phosphate-c0 -> Ribose 1-phosphate-c0 + Guanine-c0 in the c 8. guanosine:phosphate alpha-D-ribosyltransferase, encoded by HLX50_04210 and HLX50_04215.
- Ribose 1-phosphate-c0 + Guanine-c0 -> Guanosine-c0 + Phosphate-c0 in the c 8. guanosine:phosphate alpha-D-ribosyltransferase, encoded by HLX50_21665.
- N-Ribosylnicotinamide-c0 + Phosphate-c0 -> H+-c0 + Ribose 1-phosphate-c0 + Nicotinamide-c0 in the c 8. N-Ribosylnicotinamide:orthophosphate ribosyltransferase, encoded by HLX50_21665.
- Purine-c0 + Ribose 1-phosphate-c0 -> Nebularine-c0 + Phosphate-c0 in the c 8. purine-nucleoside:phosphate ribosyltransferase, encoded by HLX50_09540 or HLX50_09810.
- Nebularine-c0 + Phosphate-c0 -> Purine-c0 + Ribose 1-phosphate-c0 in the c 8. purine-nucleoside:phosphate ribosyltransferase, encoded by HLX50_05355 or HLX50_09775 or HLX50_10420 or HLX50_18945 or HLX50_19225.
- Nicotinate D-ribonucleoside-c0 + Phosphate-c0 -> H+-c0 + Ribose 1-phosphate-c0 + Niacin-c0 in the c 8. Nicotinate D-ribonucleoside:orthophosphate ribosyltransferase, encoded by HLX50_11265.
- Xanthosine-c0 + Phosphate-c0 -> Ribose 1-phosphate-c0 + XAN-c0 in the c 8. Xanthosine:orthophosphate ribosyltransferase, encoded by HLX50_07105 or HLX50_07185 or HLX50_07970 or HLX50_16125 or HLX50_19530 or HLX50_20155 or HLX50_22685 or HLX50_23205.
- Deoxyuridine-c0 + Phosphate-c0 -> deoxyribose-1-phosphate-c0 + Uracil-c0 in the c 8. deoxyuridine:orthophosphate 2-deoxy-D-ribosyltransferase, encoded by HLX50_05355 or HLX50_09775 or HLX50_10420 or HLX50_18945 or HLX50_19225.
- deoxyribose-1-phosphate-c0 + Uracil-c0 -> Deoxyuridine-c0 + Phosphate-c0 in the c 8. deoxyuridine:orthophosphate 2-deoxy-D-ribosyltransferase, encoded by HLX50_24185.
- Deoxyadenosine-c0 + Phosphate-c0 -> deoxyribose-1-phosphate-c0 + Adenine-c0 in the c 8. Deoxyadenosine:orthophosphate ribosyltransferase, encoded by HLX50_22365.
- deoxyribose-1-phosphate-c0 + Adenine-c0 -> Deoxyadenosine-c0 + Phosphate-c0 in the c 8. Deoxyadenosine:orthophosphate ribosyltransferase, encoded by HLX50_00920.
- Phosphate-c0 + Deoxyinosine-c0 -> deoxyribose-1-phosphate-c0 + HYXN-c0 in the c 8. Deoxyinosine:orthophosphate ribosyltransferase, encoded by HLX50_05355 or HLX50_09775 or HLX50_10420 or HLX50_18945 or HLX50_19225.
- deoxyribose-1-phosphate-c0 + HYXN-c0 -> Phosphate-c0 + Deoxyinosine-c0 in the c 8. Deoxyinosine:orthophosphate ribosyltransferase, encoded by HLX50_02140.